Blochmannia_floridanus_SEED_model (yw595/SEED): Lysine Biosynthesis DAP Pathway
Organism: Candidatus Blochmanniella floridana
6 reactions and 6 genes.

reaction | equation | compartment | EC | gene rule | PMID
N-Succinyl-LL-2,6-diaminoheptanedioate amidohydrolase | H2O + N-Succinyl-L-2,6-diaminopimelate ⇌ Succinate + LL-2,6-Diaminopimelate | cytosol | 3.5.1.18 | peg.487 | -
LL-2,6-Diaminoheptanedioate 2-epimerase | LL-2,6-Diaminopimelate ⇌ meso-2,6-Diaminopimelate | cytosol | 5.1.1.7 | peg.545 | -
meso-2,6-Diaminoheptanedioate carboxy-lyase | H+ + meso-2,6-Diaminopimelate → CO2 + L-Lysine | cytosol | 4.1.1.20 | peg.248 | -
Succinyl-CoA:2,3,4,5-tetrahydropyridine-2,6-dicarboxylate | H2O + Succinyl-CoA + tetrahydrodipicolinate ⇌ CoA + N-Succinyl-L-2-amino-6-oxopimelate | cytosol | 2.3.1.117 | peg.254 | -
2,3,4,5-Tetrahydrodipicolinate:NADP+ oxidoreductase | NADP + tetrahydrodipicolinate ⇌ NADPH + H+ + Dihydrodipicolinate | cytosol | 1.3.1.26 | peg.114 | -
L-Aspartate-4-semialdehyde hydro-lyase (adding pyruvate and | Pyruvate + L-Aspartate4-semialdehyde → 2 H2O + H+ + Dihydrodipicolinate | cytosol | 4.2.1.52 | peg.488 | -

Genes: peg.487, peg.254, peg.114, peg.248, peg.545, peg.488